De Novo Triacylglycerol Biosynthesis TG(14:0/24:1(15Z)/20:4(5Z,8Z,11Z,14Z)) (SMP0167504)

Organism: Rattus norvegicus
Category: Metabolite Pathway / Metabolic
Propagated by homology from SMP0016589

Description:
A triglyceride (TG, triacylglycerol, TAG, or triacylglyceride) is an ester derived from glycerol and three fatty acids. Triglycerides are the main constituents of body fat in humans and other animals, as well as vegetable fat. They are also present in the blood to enable the bidirectional transference of adipose fat and blood glucose from the liver, and are a major component of human skin oils. (Wikipedia) De novo biosynthesis of triglycerides is also known as the phosphatidic acid pathway, and it is mainly associated with the liver and adipose tissue. All membrane-localized enzymes are coloured dark green in the image. First, dihydroxyacetone phosphate (or glycerone phosphate) from glycolysis is used by the cytosolic enzyme glycerol-3-phosphate dehydrogenase [NAD(+)] to synthesize sn-glycerol 3-phosphate. Second, the mitochondrial outer membrane enzyme glycerol-3-phosphate acyltransferase esterifies an acyl-group to the sn-1 position of sn-glycerol 3-phosphate to form 1-acyl-sn-glycerol 3-phosphate (lysophosphatidic acid or LPA). The next three steps are localized to the endoplasmic reticulum membrane. The enzyme 1-acyl-sn-glycerol-3-phosphate acyltransferase converts LPA into phosphatidic acid (1,2-diacyl-sn-glycerol 3-phosphate) by esterifying an acyl-group to the sn-2 position of the glycerol backbone. Next, magnesium-dependent phosphatidate phosphatase catalyzes the conversion of phosphatidic acid into diacylglycerol. Last, the enzyme diacylglycerol O-acyltransferase synthesizes triacylglycerol from diacylglycerol and a fatty acyl-CoA.

Reactions among these elements:
1. Dihydroxyacetone phosphate + NADH => Glycerol 3-phosphate + NAD; enzyme: Glycerol-3-phosphate dehydrogenase [NAD(+)], cytoplasmic
2. Tetradecanoyl-CoA  + Glycerol 3-phosphate => Coenzyme A + LysoPA(14:0/0:0); enzyme: Glycerol-3-phosphate acyltransferase (Gpat2), glycerol-3-phosphate acyltransferase
3. LysoPA(14:0/0:0) + Nervonoyl-CoA => Coenzyme A + PA(14:0/24:1(15Z)); enzyme: 1-Acyl-sn-glycerol-3-phosphate acyltransferase
4. PA(14:0/24:1(15Z)) + Water => DG(14:0/24:1(15Z)/0:0) + Phosphate; enzyme: Phosphatidate phosphatase
5. DG(14:0/24:1(15Z)/0:0) + Arachidonyl-CoA => TG(14:0/24:1(15Z)/20:4(5Z,8Z,11Z,14Z)) + Coenzyme A; enzyme: Diacylglycerol O-acyltransferase

Proteins:
Glycerol-3-phosphate dehydrogenase [NAD(+)], cytoplasmic (Gpd1, Q5I0F4)

Metabolites:
Arachidonyl-CoA; Coenzyme A; DG(14:0/24:1(15Z)/0:0); Dihydroxyacetone phosphate; Glycerol 3-phosphate; Hydrogen Ion; LysoPA(14:0/0:0); NAD; NADH; Nervonoyl-CoA; PA(14:0/24:1(15Z)); Phosphate; Tetradecanoyl-CoA ; TG(14:0/24:1(15Z)/20:4(5Z,8Z,11Z,14Z)); Water

References:
PMID 15057822, PMID 22673903